Lysine biosynthesis in Clostridium aerotolerans DSM 5434
Subsystem of EMBL GEMs Clostridium aerotolerans DSM 5434, a genome-scale metabolic model of Clostridium aerotolerans DSM 5434. It holds 3 reactions and 3 genes.
The model file names no subsystems; reactions are grouped by the subsystem or pathway that their identifiers have in BiGG, VMH, KEGG or MetaCyc, so a group may be only a fragment of its pathway.

reaction | equation | compartment | EC | gene rule | PMID
L-2,3,4,5-tetrahydrodipicolinate N2-acetyltransferase | Acetyl-CoA + H2O + 2,3,4,5-Tetrahydrodipicolinate => CoA + N-Acetyl-L-2-amino-6-oxopimelate | cytosol | 2.3.1.89 | WP_026891019.1 | -
E N-acetyl-L,L-diaminopimelate aminotransferase | L-Glutamate + N-Acetyl-L-2-amino-6-oxopimelate <=> 2-Oxoglutarate + N6-Acetyl-LL-2,6-diaminoheptanedioate | cytosol | 2.6.1.- | WP_026892472.1 | -
N-acetyl-L,L-diaminopimelate deacetylase | H2O + N6-Acetyl-LL-2,6-diaminoheptanedioate <=> LL-2,6-Diaminoheptanedioate + Acetate | cytosol | 3.5.1.47 | WP_034597718.1 | -